yeast_merged (molecular-systems-biology/thermo-flux): Histidine metabolism
Organism: an organism or community that the file does not name
6 reactions.
The model file names no subsystems; reactions are grouped by the subsystem or pathway that their identifiers have in BiGG, VMH, KEGG or MetaCyc, so a group may be only a fragment of its pathway.

1. Imidazoleglycerol-phosphate dehydratase, EC 4.2.1.19
   D-erythro-1-(Imidazol-4-yl)glycerol 3-phosphate ⇌ H2O + 3-(Imidazol-4-yl)-2-oxopropyl phosphate  (cytosol)

2. Histidinol-phosphate transaminase, EC 2.6.1.9
   glu-L + 3-(Imidazol-4-yl)-2-oxopropyl phosphate ⇌ 2-Oxoglutarate + L-Histidinol phosphate  (cytosol)

3. Histidinol-phosphatase, EC 3.1.3.15
   H2O + L-Histidinol phosphate ⇌ L-Histidinol + Phosphate  (cytosol)

4. Histidinol dehydrogenase, EC 1.1.1.23
   H2O + L-Histidinol + 2 NAD+ ⇌ his-L + 2 NADH  (cytosol)

5. Phosphoribosylpyrophosphate synthetase, EC 2.7.6.1
   ATP C10H12N5O13P3 + Alpha-D-Ribose 5-phosphate ⇌ AMP C10H12N5O7P + 5-Phospho-alpha-D-ribose 1-diphosphate  (cytosol)

6. ATP phosphoribosyltransferase, EC 2.4.2.17
   ATP C10H12N5O13P3 + 5-Phospho-alpha-D-ribose 1-diphosphate ⇌ Diphosphate + 1-(5-Phosphoribosyl)-ATP  (cytosol)